Tetrahydrobiopterin metabolism in Escherichia coli DEC5E
Subsystem of AGORA2 Escherichia coli DEC5E, a genome-scale metabolic model of Escherichia coli DEC5E, version 2.01. It holds 3 reactions and 3 genes.

1. 6, 7-Dihydropteridine Reductase, EC 1.5.1.34
   6,7-dihydrobiopterin + H+ + NADH -> NAD+ + 5,6,7,8-tetrahydrobiopterin  (cytosol)
   Genes: BC00_RS23540

2. GTP Cyclohydrolase I, EC 3.5.4.16
   GTP + H2O -> 7,8-dihydroneopterin 3-triphosphate(4-) + Formate + H+  (cytosol)
   Genes: 868159.3.2345_2.peg or 868159.3.2625_1.peg

3. NADPH:6, 7-Dihydropteridine Oxidoreductase Ec:1.5.1.34
   6,7-dihydrobiopterin + H+ + NADPH -> NADP+ + 5,6,7,8-tetrahydrobiopterin  (cytosol)
   Genes: BC00_RS23540

Genes: BC00_RS23540, 868159.3.2345_2.peg, 868159.3.2625_1.peg